Pathway: Homologous recombination - Leisingera sp. NJS201
KEGG pathway lev03440
Organism: Leisingera sp. NJS201 (Prokaryotes > Bacteria > Alphaproteobacteria > Leisingera)
Derived from the reference map by orthology, which does not show that the pathway is active here.
Class: Genetic Information Processing > Replication and repair

Genes:
- recJ (ETW23_05400): single-stranded-DNA-specific exonuclease RecJ [K07462; EC 3.1.-.-]
- ssb (ETW23_03965): single-stranded DNA-binding protein [K03111]
- ssb (ETW23_08680): single-stranded DNA-binding protein [K03111]
- recF (ETW23_21140): DNA replication/repair protein RecF [K03629]
- recO (ETW23_18065): DNA repair protein RecO [K03584]
- recR (ETW23_16820): recombination protein RecR [K06187]
- polA (ETW23_21450): DNA polymerase I [K02335; EC 2.7.7.7]
- ruvA (ETW23_04450): Holliday junction branch migration protein RuvA [K03550]
- ruvB (ETW23_04455): Holliday junction branch migration DNA helicase RuvB [K03551; EC 5.6.2.4]
- ruvC (ETW23_04445): crossover junction endodeoxyribonuclease RuvC [K01159; EC 3.1.21.10]
- recG (ETW23_08815): ATP-dependent DNA helicase RecG [K03655; EC 5.6.2.4]
- ETW23_14250: DNA polymerase III subunit alpha [K02337; EC 2.7.7.7]
- ETW23_21135: DNA polymerase III subunit beta [K02338; EC 2.7.7.7]
- ETW23_16805: DNA polymerase III subunit gamma/tau [K02343; EC 2.7.7.7]
- ETW23_20970: DNA polymerase III subunit delta [K02340; EC 2.7.7.7]
- ETW23_05015: DNA polymerase III subunit delta' [K02341; EC 2.7.7.7]
- ETW23_20155: DNA polymerase III subunit epsilon [K02342; EC 2.7.7.7]
- ETW23_08630: 3'-5' exonuclease [K02342; EC 2.7.7.7]
- ETW23_11405: DNA polymerase III subunit chi [K02339; EC 2.7.7.7]
- ETW23_04415: primosomal protein N' [K04066; EC 5.6.2.4]
